Pathway: Base excision repair - Chlamydia trachomatis L2b/CV204
KEGG pathway ctrv03410
Organism: Chlamydia trachomatis L2b/CV204 (Prokaryotes > Bacteria > Chlamydiota > Chlamydia)
Projected from a reference pathway through KEGG orthologs, so not all of it need apply to this organism.
Class: Genetic Information Processing > Replication and repair

## Genes
  L2BCV204_00736: endonuclease III [K10773; EC 3.2.2.-, 4.2.99.18]
  L2BCV204_00637: uracil-DNA glycosylase [K03648; EC 3.2.2.27]
  L2BCV204_00108: adenine DNA glycosylase [K03575; EC 3.2.2.31]
  L2BCV204_00655: endonuclease IV [K01151; EC 3.1.21.2]
  L2BCV204_00466: ssDNA exonuclease RecJ [K07462; EC 3.1.-.-]
  L2BCV204_00150: NAD-dependent DNA ligase LigA [K01972; EC 6.5.1.2]
